One subsystem of EMBL GEMs Helicobacter fennelliae MRY12 0050, a genome-scale metabolic model of Helicobacter fennelliae MRY12 0050: 9 reactions and 1 gene.
The model file names no subsystems; reactions are grouped by the subsystem or pathway that their identifiers have in BiGG, VMH, KEGG or MetaCyc, so a group may be only a fragment of its pathway.

reaction | equation | compartment | EC | gene rule | PMID
3OXOADPt LPAREN ex RPAREN | 3-Oxoadipate [extracellular space] <=> 3-Oxoadipate [periplasm] | several | - | - | -
4-Hydroxybenzoate transport (extracellular) | 4-Hydroxybenzoate [extracellular space] <=> 4-Hydroxybenzoate [periplasm] | several | - | WP_023947092.1 | -
Guanine transport via diffusion (extracellular to periplasm) | Guanine [extracellular space] <=> Guanine [periplasm] | several | - | WP_023947092.1 | -
KDO(2)-lipid IV A transport via vector (periplasm to extracellular) | KDO(2)-lipid IV(A) [periplasm] => KDO(2)-lipid IV(A) [extracellular space] | several | - | - | -
L-cysteate transport via ABC system  (extracellular to periplasm) | L-Cysteate [extracellular space] <=> L-Cysteate [periplasm] | several | - | WP_023947092.1 | -
Octadecanoate transport via facilitated irreversible diffusion (extracellular to periplasm) | Octadecanoate (n-C18:0) [extracellular space] => Octadecanoate (n-C18:0) [periplasm] | several | - | - | -
Oxalate:Formate antiporter (extracellular to periplasm) | Oxalate [extracellular space] <=> Oxalate [periplasm] | several | - | WP_023947092.1 | -
Protoheme transport irreversible out via diffusion (periplasm to extracellular) | Protoheme [periplasm] => Protoheme [extracellular space] | several | - | - | -
Toluene  outer membrane porin transport | Toluene [extracellular space] <=> Toluene [periplasm] | several | - | WP_023947092.1 | -

Subsystem: Transport, Outer Membrane